Pathway: Lipopolysaccharide biosynthesis - Sinorhizobium meliloti 1021
KEGG pathway sme00540
Organism: Sinorhizobium meliloti 1021 (Prokaryotes > Bacteria > Alphaproteobacteria > Sinorhizobium)
Derived from the reference map by orthology, which does not show that the pathway is active here.
Class: Metabolism > Glycan biosynthesis and metabolism

## KDO2-lipid A biosynthesis, Raetz pathway, LpxL-LpxM type (module M00060, partly present)
1) UDP-N-acetyl-alpha-D-glucosamine => UDP-3-O-(3-hydroxytetradecanoyl)-N-acetylglucosamine. (3R)-3-Hydroxytetradecanoyl-[acyl-carrier protein] + UDP-N-acetyl-alpha-D-glucosamine <=> Acyl-carrier protein + UDP-3-O-(3-hydroxytetradecanoyl)-N-acetylglucosamine (R04567, EC 2.3.1.129). Catalysed by UDP-N-acetylglucosamine acyltransferase: lpxA (SMc02091).
2) UDP-3-O-(3-hydroxytetradecanoyl)-N-acetylglucosamine => UDP-3-O-(3-hydroxytetradecanoyl)-D-glucosamine. UDP-3-O-(3-hydroxytetradecanoyl)-N-acetylglucosamine + H2O <=> UDP-3-O-(3-hydroxytetradecanoyl)-D-glucosamine + Acetate (R04587, EC 3.5.1.108). Catalysed by UDP-3-O-[3-hydroxymyristoyl] N-acetylglucosamine deacetylase: lpxC (SMc01875).
3) UDP-3-O-(3-hydroxytetradecanoyl)-D-glucosamine => UDP-2,3-bis(3-hydroxytetradecanoyl)glucosamine. UDP-3-O-(3-hydroxytetradecanoyl)-D-glucosamine + (3R)-3-Hydroxytetradecanoyl-[acyl-carrier protein] <=> UDP-2,3-bis(3-hydroxytetradecanoyl)glucosamine + Acyl-carrier protein (R04550, EC 2.3.1.191). Catalysed by UDP-3-O-[3-hydroxymyristoyl] glucosamine N-acyltransferase: lpxD (SMc02093).
4) UDP-2,3-bis(3-hydroxytetradecanoyl)glucosamine => Lipid X. UDP-2,3-bis(3-hydroxytetradecanoyl)glucosamine + H2O <=> UMP + Lipid X (R04549, EC 3.6.1.54). Catalysed by UDP-2,3-diacylglucosamine hydrolase: SMc02090.
5) UDP-2,3-bis(3-hydroxytetradecanoyl)glucosamine + Lipid X => Lipid A disaccharide. UDP-2,3-bis(3-hydroxytetradecanoyl)glucosamine + Lipid X <=> UDP + Lipid A disaccharide (R04606, EC 2.4.1.182). Catalysed by lipid-A-disaccharide synthase: lpxB (SMc02089).
6) Lipid A disaccharide => 2,3,2'3'-Tetrakis(3-hydroxytetradecanoyl)-D-glucosaminyl-1,6-beta-D-glucosamine 1,4'-bisphosphate. ATP + Lipid A disaccharide <=> ADP + 2,3,2'3'-Tetrakis(3-hydroxytetradecanoyl)-D-glucosaminyl-1,6-beta-D-glucosamine 1,4'-bisphosphate (R04657, EC 2.7.1.130). Catalysed by tetraacyldisaccharide 4'-kinase: lpxK (SMc00892).
7) 2,3,2'3'-Tetrakis(3-hydroxytetradecanoyl)-D-glucosaminyl-1,6-beta-D-glucosamine 1,4'-bisphosphate => 3-Deoxy-D-manno-octulosonyl-lipid IV(A). 2,3,2'3'-Tetrakis(3-hydroxytetradecanoyl)-D-glucosaminyl-1,6-beta-D-glucosamine 1,4'-bisphosphate + CMP-3-deoxy-D-manno-octulosonate <=> 3-Deoxy-D-manno-octulosonyl-lipid IV(A) + CMP (R04658, EC 2.4.99.12). Catalysed by 3-deoxy-D-manno-octulosonic-acid transferase: kdtA (SMc00894).
8) 3-Deoxy-D-manno-octulosonyl-lipid IV(A) => KDO2-lipid IVA. 3-Deoxy-D-manno-octulosonyl-lipid IV(A) + CMP-3-deoxy-D-manno-octulosonate <=> KDO2-lipid IVA + CMP (R05074, EC 2.4.99.13). Catalysed by 3-deoxy-D-manno-octulosonic-acid transferase: kdtA.
9) KDO2-lipid IVA => Lauroyl-KDO2-lipid IV(A). Dodecanoyl-[acyl-carrier protein] + KDO2-lipid IVA <=> Lauroyl-KDO2-lipid IV(A) + Acyl-carrier protein (R05146, EC 2.3.1.241). Catalysed by Kdo2-lipid IVA lauroyltransferase/acyltransferase: lpxXL (SMc04268).
10) Lauroyl-KDO2-lipid IV(A) => KDO2-lipid A. Reaction R05075. No gene is listed for this step.

## Further reactions
  1-Dephospho-KDO2-lipid A => 1-PEtN-KDO2-lipid A. Phosphatidylethanolamine + 1-Dephospho-KDO2-lipid A <=> Diacylglycerol + 1-PEtN-KDO2-lipid A (R12202, EC 2.7.8.43). Catalysed by lipid A ethanolaminephosphotransferase: SM_b21211.
  Lipid IVB => Deacyl-lipid IVB. Lipid IVB + H2O <=> Deacyl-lipid IVB + (R)-3-Hydroxymyristic acid (R12198, EC 3.1.1.-). Catalysed by lipid A 3-O-deacylase: SMc00489.
  2,3,2'3'-Tetrakis(3-hydroxytetradecanoyl)-D-glucosaminyl-1,6-beta-D-glucosamine 1,4'-bisphosphate => Deacyl-lipid IVA. 2,3,2'3'-Tetrakis(3-hydroxytetradecanoyl)-D-glucosaminyl-1,6-beta-D-glucosamine 1,4'-bisphosphate + H2O <=> Deacyl-lipid IVA + (R)-3-Hydroxymyristic acid (R12199, EC 3.1.1.-). Catalysed by lipid A 3-O-deacylase: SMc00489.
  KDO2-lipid A => KDO2-lipid A 1-(2-aminoethyl diphosphate). Phosphatidylethanolamine + KDO2-lipid A <=> Diacylglycerol + KDO2-lipid A 1-(2-aminoethyl diphosphate) (R11555, EC 2.7.8.43). Catalysed by lipid A ethanolaminephosphotransferase: SM_b21211.
  KDO2-lipid A 1-(2-aminoethyl diphosphate) => KDO2-lipid A 1,4'-bis(2-aminoethyl diphosphate). Phosphatidylethanolamine + KDO2-lipid A 1-(2-aminoethyl diphosphate) <=> Diacylglycerol + KDO2-lipid A 1,4'-bis(2-aminoethyl diphosphate) (R11557, EC 2.7.8.43). Catalysed by lipid A ethanolaminephosphotransferase: SM_b21211.
  Octadecanoyl-[acyl-carrier protein] + H. pylori KDO2-lipid IVA <=> Stearoyl-KDO2-lipid IVA + Acyl-carrier protein (R12193, EC 2.3.1.-). Catalysed by Kdo2-lipid IVA lauroyltransferase/acyltransferase: lpxXL.
  3-Deoxy-D-manno-octulosonyl-lipid IV(A) + CMP-3-deoxy-D-manno-octulosonate <=> Di[3-deoxy-D-manno-octulosonyl]-lipid IV(A) + CMP (R06285, EC 2.4.99.13). Catalysed by 3-deoxy-D-manno-octulosonic-acid transferase: kdtA.
